Glycine, serine and threonine metabolism in Homo sapiens
Subsystem of blankName (saracardoso/Metabolic_Models), a genome-scale metabolic model of Homo sapiens. It holds 63 reactions and 50 genes.

1. MAR00457, EC 2.7.1.31
   ATP + glycerate → 3-phospho-D-glycerate + ADP + H+  (cytosol)
   Genes: GLYCTK
   Evidence: PMID 16753811, 216417, 2537226, 6252205 Closed in the default model.

2. MAR03839, EC 1.1.1.95
   3-phospho-D-glycerate + NAD+ → 3-phosphonooxypyruvate + H+ + NADH  (cytosol)
   Genes: PHGDH or UBAC2
   Evidence: PMID 14645240 Closed in the default model.

3. MAR03841, EC 2.6.1.52
   3-phosphonooxypyruvate + glutamate → 3-phosphoserine + AKG  (cytosol)
   Genes: PSAT1
   Evidence: PMID 12633500, 6089514 Closed in the default model.

4. MAR03843, EC 3.1.3.3
   3-phosphoserine + H2O → Pi + serine  (cytosol)
   Genes: VPS29 or PSPH
   Evidence: PMID 4307821 Closed in the default model.

5. MAR03845, EC 2.1.2.1
   serine + THF ⇌ 5,10-methylene-THF + glycine + H2O  (cytosol)
   Genes: SHMT1
   Evidence: PMID 10762066, 6821365, 8505317

6. MAR03901, EC 2.1.1.20
   glycine + SAM → H+ + SAH + sarcosine  (cytosol)
   Genes: GNMT
   Evidence: PMID 9597750

7. MAR04700, EC 1.5.8.4
   formaldehyde + H+ + NADPH + sarcosine ⇌ dimethylglycine + H2O + NADP+  (cytosol)
   Genes: PDPR or DMGDH

8. MAR04582, EC 2.1.4.1
   arginine + glycine ⇌ guanidinoacetate + ornithine  (cytosol)
   Genes: GATM
   Evidence: PMID 15465786, 9148748

9. Formation of Hexanoyl-Glycine (MAR11555), EC 2.3.1.13
   glycine + hexanoyl-CoA → CoA + H+ + Hexanoyl-Glycine  (cytosol)
   Genes: GLYAT
   Evidence: PMID 500826, 8283379, 22133302, 8725270 Closed in the default model.

10. Formation of Suberyl-Glycine (MAR11562), EC 2.3.1.13
   glycine + Suberyl Coenzyme A → CoA + H+ + Suberyl-Glycine  (cytosol)
   Genes: GLYAT
   Evidence: PMID 2775902, 947635 Closed in the default model.

11. MAR03883, EC 4.3.1.17, 4.3.1.19
   serine → H+ + NH3 + pyruvate  (cytosol)
   Genes: SDS or SDSL or SRR
   Evidence: PMID 4433562 Closed in the default model.

12. MAR04198, EC 2.6.1.51
   pyruvate + serine → alanine + hydroxypyruvate  (cytosol)
   Genes: AGXT
   Evidence: PMID 10347152, 6469715

13. MAR04200, EC 4.3.1.17, 4.3.1.19
   serine → dehydroalanine + H2O  (cytosol)
   Genes: SDS or SDSL or SRR
   Evidence: PMID 4433562 Closed in the default model.

14. MAR03974, EC 4.3.1.17, 4.3.1.19
   dehydroalanine + H2O → H+ + NH3 + pyruvate  (cytosol)
   Genes: SDS or SDSL or SRR
   Evidence: PMID 15618015, 4156834 Closed in the default model.

15. MAR00460, EC 2.7.1.31
   ATP + glycerate → 3-phospho-D-glycerate + ADP + H+  (mitochondria)
   Genes: GLYCTK
   Evidence: PMID 16753811, 216417, 2537226, 6252205 Closed in the default model.

16. MAR03750, EC 2.3.1.13
   CoA + H+ + isobutyrylglycine → glycine + isobutyryl-CoA  (mitochondria)
   Genes: GLYAT or GLYATL2 or GLYATL1
   Evidence: PMID 3707752 Closed in the default model.

17. MAR03771, EC 2.3.1.13
   CoA + H+ + isovalerylglycine ⇌ glycine + isovaleryl-CoA  (mitochondria)
   Genes: GLYAT or GLYATL2 or GLYATL1
   Evidence: PMID 3707752

18. MAR03782, EC 2.3.1.13
   2-methylbutyryl-CoA + glycine → 2-methylbutyrylglycine + CoA + H+  (mitochondria)
   Genes: GLYAT or GLYATL2 or GLYATL1
   Evidence: PMID 3707752 Closed in the default model.

19. MAR03847, EC 2.3.1.29
   CoA + L-2-amino-3-oxobutanoic acid ⇌ acetyl-CoA + glycine  (mitochondria)
   Genes: GCAT

20. Acetylation of Glycine (MAR10357)
   acetyl-CoA + glycine → CoA + H+ + Acetyl-Glycine  (mitochondria)
   Evidence: PMID 24816252

21. Acetylation of Threonine (MAR10403)
   acetyl-CoA + threonine → CoA + H+ + Acetyl-Threonine  (mitochondria)
   Evidence: PMID 24816252 Closed in the default model.

22. Acetylation of Homoserine (MAR10444)
   acetyl-CoA + homoserine → CoA + H+ + Acetylhomoserine  (mitochondria)
   Evidence: PMID 24816252 Closed in the default model.

23. MAR04742, EC 2.3.1.37
   glycine + H+ + succinyl-CoA → 5-aminolevulinate + CO2 + CoA  (mitochondria)
   Genes: ALAS1 or ALAS2 or CPNE7
   Evidence: PMID 7592562

24. MAR04792, EC 2.1.2.1
   5,10-methylene-THF + glycine + H2O ⇌ serine + THF  (mitochondria)
   Genes: SHMT2
   Evidence: PMID 10762066, 6821365, 8505317

25. MAR08434, EC 1.8.1.4, 2.1.2.10
   S-aminomethyldihydrolipoamide + THF → 5,10-methylene-THF + dihydrolipoamide + H+ + NH3  (mitochondria)
   Genes: DLD and GCSH and AMT and GLDC

26. MAR06409, EC 1.8.1.4, 2.1.2.10
   H+ + lipoamide + NADH ⇌ dihydrolipoamide + NAD+  (mitochondria)
   Genes: DLD and GCSH and AMT and GLDC
   Evidence: PMID 2643922

27. MAR08436, EC 1.8.1.4, 2.1.2.10
   S-aminomethyldihydrolipoylprotein + THF → 5,10-methylene-THF + dihydrolipoylprotein + H+ + NH3  (mitochondria)
   Genes: DLD and GCSH and AMT and GLDC

28. MAR08437, EC 1.8.1.4, 2.1.2.10
   H+ + lipoylprotein + NADH ⇌ dihydrolipoylprotein + NAD+  (mitochondria)
   Genes: DLD and GCSH and AMT and GLDC

29. MAR08433, EC 1.8.1.4, 2.1.2.10
   glycine + H+ + lipoamide → CO2 + S-aminomethyldihydrolipoamide  (mitochondria)
   Genes: DLD and GCSH and AMT and GLDC

30. MAR08435, EC 1.4.4.2
   glycine + H+ + lipoylprotein → CO2 + S-aminomethyldihydrolipoylprotein  (mitochondria)
   Genes: DLD and GCSH and AMT and GLDC

31. Formation of Propionyl-Glycine (MAR11502), EC 2.3.1.13
   glycine + propanoyl-CoA → CoA + H+ + Propionyl-Glycine  (mitochondria)
   Genes: GLYAT Closed in the default model.

32. Formation of Tiglylglycine (MAR11509), EC 2.3.1.13
   glycine + tiglyl-CoA → CoA + H+ + Tiglyl Glycine  (mitochondria)
   Genes: GLYAT Closed in the default model.

33. MAR03770, EC 1.3.8.5
   3-methylcrotonyl-CoA + FADH2 ⇌ FAD + isovaleryl-CoA  (mitochondria)
   Genes: ACADSB

34. MAR03752, EC 1.3.8.5
   FADH2 + methacrylyl-CoA → FAD + isobutyryl-CoA  (mitochondria)
   Genes: ACADSB Closed in the default model.

35. MAR03772, EC 2.3.1.13
   3-methylcrotonoylglycine + CoA + H+ → 3-methylcrotonyl-CoA + glycine  (mitochondria)
   Genes: GLYAT or GLYATL2 or GLYATL1
   Evidence: PMID 657530, 11406611 Closed in the default model.

36. MAR03784, EC 1.3.8.5
   2-methylbutyryl-CoA + FAD → FADH2 + tiglyl-CoA  (mitochondria)
   Genes: ACADSB Closed in the default model.

37. MAR03849, EC 1.5.3.1, 1.5.99.1
   H2O + O2 + sarcosine → formaldehyde + glycine + H2O2  (peroxisome)
   Genes: SARDH or PIPOX Closed in the default model.

38. MAR04789, EC 1.4.3.3
   glycine + H2O + O2 → glyoxalate + H+ + H2O2 + NH3  (peroxisome)
   Genes: DAO Closed in the default model.

39. MAR04791, EC 2.6.1.44
   alanine + glyoxalate → glycine + pyruvate  (peroxisome)
   Genes: AGXT Closed in the default model.

40. MAR04467, EC 2.6.1.51
   pyruvate + serine → alanine + hydroxypyruvate  (peroxisome)
   Genes: AGXT Closed in the default model.

41. MAR03852, EC 1.4.3.21
   aminoacetone + H2O + O2 → H+ + H2O2 + methylglyoxal + NH3  (cytosol)
   Genes: AOC3 Closed in the default model.

42. MAR03856, EC 1.1.1.79, 1.1.1.81
   H+ + methylglyoxal + NADH → D-lactaldehyde + NAD+  (cytosol)
   Genes: GRHPR

43. MAR03860
   H+ + L-2-amino-3-oxobutanoic acid → aminoacetone + CO2  (mitochondria)

44. MAR03939, EC 2.3.1.37
   2-amino-3-oxoadipate + CoA → glycine + succinyl-CoA  (mitochondria)
   Genes: ALAS1 or ALAS2 or CPNE7
   Evidence: PMID 7592562 Closed in the default model.

45. MAR04199, EC 3.5.1.14
   H2O + N-acetyl-L-alanine → acetate + alanine  (cytosol)
   Genes: ABHD14A-ACY1 or ACY1
   Evidence: PMID 9518469 Closed in the default model.

46. MAR04584, EC 2.7.3.2
   ATP + creatine → ADP + creatine-phosphate + H+  (cytosol)
   Genes: CKM or CKMT2 or CKB or CKMT1A or CKMT1B Closed in the default model.

47. MAR04696, EC 1.1.99.1
   choline + NAD+ → betaine_aldehyde + H+ + NADH  (cytosol)
   Genes: CHDH

48. MAR04697, EC 1.2.1.8
   betaine_aldehyde + H2O + NAD+ → betaine + 2 H+ + NADH  (cytosol)
   Genes: ALDH7A1
   Evidence: PMID 10505788, 7646513 Closed in the default model.

49. MAR04699, EC 2.1.1.5
   betaine + homocysteine → dimethylglycine + methionine  (cytosol)
   Genes: BHMT2 or BHMT Closed in the default model.

50. MAR04698, EC 1.2.1.8
   betaine_aldehyde + H2O + NADP+ → betaine + 2 H+ + NADPH  (cytosol)
   Genes: ALDH7A1
   Evidence: PMID 10505788, 7646513

51. MAR04788, EC 2.6.1.44
   alanine + glyoxalate → glycine + pyruvate  (mitochondria)
   Genes: AGXT2 or AGXT Closed in the default model.

52. MAR08439, EC 1.5.8.4
   dimethylglycine + FAD + H2O → FADH2 + formaldehyde + sarcosine  (mitochondria)
   Genes: DMGDH Closed in the default model.

53. MAR08441, EC 1.1.99.1
   choline + FAD → betaine_aldehyde + FADH2  (mitochondria)
   Genes: CHDH Closed in the default model.

54. MAR08440, EC 1.2.1.8
   betaine_aldehyde + H2O + NAD+ → betaine + 2 H+ + NADH  (mitochondria)
   Genes: ALDH7A1 Closed in the default model.

55. MAR09718, EC 2.7.1.39
   ATP + homoserine → ADP + H+ + O-phospho-L-homoserine  (cytosol)

56. MAR09486, EC 4.2.3.1
   H2O + O-phospho-L-homoserine → Pi + threonine  (cytosol)
   Genes: THNSL1

57. MAR04284
   threonine → acetaldehyde + glycine  (cytosol) Closed in the default model.

58. MAR04348, EC 4.3.1.19
   threonine → 2-oxobutyrate + H+ + NH3  (cytosol)
   Genes: SDS or SDSL Closed in the default model.

59. MAR08442, EC 1.2.7.2
   2-oxobutyrate + CoA + NAD+ → CO2 + NADH + propanoyl-CoA  (cytosol) Closed in the default model.

60. MAR05392, EC 6.3.2.17
   6 ATP + 6 glutamate + THF → 6 ADP + 6 H+ + 6 Pi + THF-hexaglutamate  (cytosol)
   Genes: FPGS
   Evidence: PMID 16859665, 2645826, 2695555, 7027025, 7142207 Closed in the default model.

61. MAR05393, EC 3.4.19.9
   6 H2O + THF-hexaglutamate → 6 glutamate + THF  (cytosol)
   Genes: GGH
   Evidence: PMID 12909365, 16859665 Closed in the default model.

62. MAR07702, EC 1.1.1.79, 1.1.1.81
   glyoxalate + H+ + NADPH ⇌ glycolate + NADP+  (cytosol)
   Genes: GRHPR

63. MAR07703, EC 1.1.3.15
   glycolate + O2 → glyoxalate + H2O2  (cytosol)
   Genes: HAO1 or HAO2 Closed in the default model.